A KEGG organism pathway
Organism: Comamonas testosteroni TK102 (Prokaryotes > Bacteria > Betaproteobacteria > Comamonas)
The steps and any description are KEGG's general ones. This genome's genes are matched to them by orthology.
Only part of this genome's gene assignments is listed here. (part 1 of 2)

Reaction sequence 1
(1) L-Glutamate => L-Glutamyl-tRNA(Glu). tRNA(Glu) + L-Glutamate + ATP <=> L-Glutamyl-tRNA(Glu) + Diphosphate + AMP (R05578, EC 6.1.1.17). Catalysed by glutamyl-tRNA synthetase: O987_08685.
(2) L-Glutamyl-tRNA(Glu) => (S)-4-Amino-5-oxopentanoate. L-Glutamyl-tRNA(Glu) + NADPH + H+ <=> (S)-4-Amino-5-oxopentanoate + tRNA(Glu) + NADP+ (R04109, EC 1.2.1.70). Catalysed by glutamyl-tRNA reductase: O987_04200.
(3) (S)-4-Amino-5-oxopentanoate => 5-Aminolevulinate. 5-Aminolevulinate <=> (S)-4-Amino-5-oxopentanoate (R02272, EC 5.4.3.8). Catalysed by glutamate-1-semialdehyde 2,1-aminomutase: O987_24220.
(4) 5-Aminolevulinate => Porphobilinogen. 2 5-Aminolevulinate <=> Porphobilinogen + 2 H2O (R00036, EC 4.2.1.24). Catalysed by porphobilinogen synthase: O987_01505.
(5) Porphobilinogen => Hydroxymethylbilane. 4 Porphobilinogen + H2O <=> Hydroxymethylbilane + 4 Ammonia (R00084, EC 2.5.1.61). Catalysed by hydroxymethylbilane synthase: O987_20905.
(6) Hydroxymethylbilane => Uroporphyrinogen III. Hydroxymethylbilane <=> Uroporphyrinogen III + H2O (R03165, EC 4.2.1.75). Catalysed by uroporphyrinogen-III synthase: O987_20910.
(7) Uroporphyrinogen III => Coproporphyrinogen III. Uroporphyrinogen III <=> Coproporphyrinogen III + 4 CO2 (R03197, EC 4.1.1.37). Catalysed by uroporphyrinogen decarboxylase: hemE (O987_02095).
(8) Coproporphyrinogen III => Protoporphyrinogen IX. Coproporphyrinogen III + Oxygen <=> Protoporphyrinogen IX + 2 CO2 + 2 H2O (R03220, EC 1.3.3.3). Catalysed by coproporphyrinogen III oxidase: O987_17490. Alternatively: Coproporphyrinogen III + 2 S-Adenosyl-L-methionine <=> Protoporphyrinogen IX + 2 CO2 + 2 L-Methionine + 2 5'-Deoxyadenosine (R06895, EC 1.3.98.3). Catalysed by oxygen-independent coproporphyrinogen III oxidase: O987_11360.
(9) Protoporphyrinogen IX => Protoporphyrin. Protoporphyrinogen IX + 3 Acceptor <=> Protoporphyrin + 3 Reduced acceptor (R12605, EC 1.3.99.-). Catalysed by protoporphyrinogen IX oxidase: O987_01510.
(10) Protoporphyrin => Heme. Protoporphyrin + Fe2+ <=> Heme + 2 H+ (R00310, EC 4.98.1.1). Catalysed by protoporphyrin/coproporphyrin ferrochelatase: hemH (O987_06835).

Reaction sequence 2
(1) Cob(II)yrinate a,c diamide => Adenosyl cobyrinate a,c diamide. 2 ATP + 2 Cob(II)yrinate a,c diamide + [Reduced NADPH---hemoprotein reductase] <=> 2 Triphosphate + 2 Adenosyl cobyrinate a,c diamide + [Oxidized NADPH---hemoprotein reductase] (R12184, EC 2.5.1.17). Catalysed by cob(I)alamin adenosyltransferase: O987_00270; cob(I)alamin adenosyltransferase: O987_11515.
(2) Adenosyl cobyrinate a,c diamide => Adenosyl cobyrinate hexaamide. Adenosyl cobyrinate a,c diamide + 4 L-Glutamine + 4 ATP + 4 H2O <=> Adenosyl cobyrinate hexaamide + 4 L-Glutamate + 4 Orthophosphate + 4 ADP (R05225, EC 6.3.5.10). Catalysed by adenosylcobyric acid synthase: O987_11547.
(3) Adenosyl cobyrinate hexaamide => Adenosyl cobinamide. ATP + Adenosyl cobyrinate hexaamide + (R)-1-Aminopropan-2-ol <=> ADP + Orthophosphate + Adenosyl cobinamide (R07302, EC 6.3.1.10). Catalysed by adenosylcobinamide-phosphate synthase: O987_11525.
(4) Adenosyl cobinamide => Adenosyl cobinamide phosphate. Adenosyl cobinamide + ATP <=> Adenosyl cobinamide phosphate + ADP (R05221, EC 2.7.1.156). Catalysed by adenosylcobinamide kinase / adenosylcobinamide-phosphate guanylyltransferase: O987_11495. Alternatively: Adenosyl cobinamide + GTP <=> Adenosyl cobinamide phosphate + GDP (R06558, EC 2.7.1.156). Catalysed by adenosylcobinamide kinase / adenosylcobinamide-phosphate guanylyltransferase: O987_11495.
- Alternative to steps 3-4: Adenosyl cobyrinate hexaamide => Adenosyl cobinamide phosphate. Adenosyl cobyrinate hexaamide + D-1-Aminopropan-2-ol O-phosphate + ATP <=> Adenosyl cobinamide phosphate + ADP + Orthophosphate (R06529, EC 6.3.1.10). Catalysed by adenosylcobinamide-phosphate synthase: O987_11525.
(5) Adenosyl cobinamide phosphate => Adenosine-GDP-cobinamide. Adenosyl cobinamide phosphate + GTP <=> Adenosine-GDP-cobinamide + Diphosphate (R05222, EC 2.7.7.62). Catalysed by adenosylcobinamide kinase / adenosylcobinamide-phosphate guanylyltransferase: O987_11495.
(6) New starting compound: Dimethylbenzimidazole => N1-(5-Phospho-alpha-D-ribosyl)-5,6-dimethylbenzimidazole. Nicotinate D-ribonucleotide + Dimethylbenzimidazole <=> Nicotinate + N1-(5-Phospho-alpha-D-ribosyl)-5,6-dimethylbenzimidazole + H+ (R04148, EC 2.4.2.21). Catalysed by nicotinate-nucleotide--dimethylbenzimidazole phosphoribosyltransferase: O987_11555.
(7) N1-(5-Phospho-alpha-D-ribosyl)-5,6-dimethylbenzimidazole => alpha-Ribazole. N1-(5-Phospho-alpha-D-ribosyl)-5,6-dimethylbenzimidazole + H2O <=> alpha-Ribazole + Orthophosphate (R04594, EC 3.1.3.73). Catalysed by alpha-ribazole phosphatase: O987_03475.
(8) Adenosine-GDP-cobinamide + alpha-Ribazole => Cobamide coenzyme. Cobamide coenzyme + GMP <=> Adenosine-GDP-cobinamide + alpha-Ribazole (R05223, EC 2.7.8.26). Catalysed by adenosylcobinamide-GDP ribazoletransferase: O987_03480.

Reaction sequence 3 (genes listed for only part of it)
(1) GTP => 2,5-Diamino-6-(5-phospho-D-ribosylamino)pyrimidin-4(3H)-one. GTP + 4 H2O <=> Formate + 2,5-Diamino-6-(5-phospho-D-ribosylamino)pyrimidin-4(3H)-one + 2 Orthophosphate (R00425, EC 3.5.4.25). Catalysed by 3,4-dihydroxy 2-butanone 4-phosphate synthase / GTP cyclohydrolase II: O987_19750.
(2) 2,5-Diamino-6-(5-phospho-D-ribosylamino)pyrimidin-4(3H)-one => 5-Amino-6-(5'-phosphoribosylamino)uracil. 2,5-Diamino-6-(5-phospho-D-ribosylamino)pyrimidin-4(3H)-one + H2O <=> 5-Amino-6-(5'-phosphoribosylamino)uracil + Ammonia (R03459, EC 3.5.4.26). Catalysed by diaminohydroxyphosphoribosylaminopyrimidine deaminase / 5-amino-6-(5-phosphoribosylamino)uracil reductase: ribD (O987_05775).
(3) 5-Amino-6-(5'-phosphoribosylamino)uracil => 5-Amino-6-(5'-phospho-D-ribitylamino)uracil. 5-Amino-6-(5'-phospho-D-ribitylamino)uracil + NADP+ <=> 5-Amino-6-(5'-phosphoribosylamino)uracil + NADPH + H+ (R03458, EC 1.1.1.193). Catalysed by diaminohydroxyphosphoribosylaminopyrimidine deaminase / 5-amino-6-(5-phosphoribosylamino)uracil reductase: ribD.
(4) 5-Amino-6-(5'-phospho-D-ribitylamino)uracil => 5-Amino-6-(1-D-ribitylamino)uracil. 5-Amino-6-(5'-phospho-D-ribitylamino)uracil + H2O <=> 5-Amino-6-(1-D-ribitylamino)uracil + Orthophosphate (R07280, EC 3.1.3.104). Catalysed by FMN hydrolase / 5-amino-6-(5-phospho-D-ribitylamino)uracil phosphatase: O987_06840.
(5) New starting compound: D-Ribulose 5-phosphate => L-3,4-Dihydroxybutan-2-one 4-phosphate. D-Ribulose 5-phosphate <=> L-3,4-Dihydroxybutan-2-one 4-phosphate + Formate (R07281, EC 4.1.99.12). Catalysed by 3,4-dihydroxy 2-butanone 4-phosphate synthase / GTP cyclohydrolase II: O987_19750.
(6) 5-Amino-6-(1-D-ribitylamino)uracil + L-3,4-Dihydroxybutan-2-one 4-phosphate => 6,7-Dimethyl-8-(D-ribityl)lumazine. Reaction R04457.
(7) 6,7-Dimethyl-8-(D-ribityl)lumazine => Riboflavin. 2 6,7-Dimethyl-8-(D-ribityl)lumazine <=> Riboflavin + 5-Amino-6-(1-D-ribitylamino)uracil (R00066, EC 2.5.1.9). Catalysed by riboflavin synthase: O987_03120.
(8) Riboflavin => FMN. ATP + Riboflavin <=> ADP + FMN (R00549, EC 2.7.1.26). Catalysed by riboflavin kinase / FMN adenylyltransferase: O987_04825.
(9) FMN => FAD. ATP + FMN <=> Diphosphate + FAD (R00161, EC 2.7.7.2). Catalysed by riboflavin kinase / FMN adenylyltransferase: O987_04825.

Reaction sequence 4 (genes listed for only part of it)
(1) GTP => Formamidopyrimidine nucleoside triphosphate. GTP + H2O <=> Formamidopyrimidine nucleoside triphosphate (R00428, EC 3.5.4.16). Catalysed by GTP cyclohydrolase IA: O987_04325.
(2) Formamidopyrimidine nucleoside triphosphate => 2,5-Diaminopyrimidine nucleoside triphosphate. Formamidopyrimidine nucleoside triphosphate + H2O <=> 2,5-Diaminopyrimidine nucleoside triphosphate + Formate (R05046, EC 3.5.4.16). Catalysed by GTP cyclohydrolase IA: O987_04325.
(3) 2,5-Diaminopyrimidine nucleoside triphosphate <=> 2,5-Diamino-6-(5'-triphosphoryl-3',4'-trihydroxy-2'-oxopentyl)-amino-4-oxopyrimidine (R05048, EC 3.5.4.16). Catalysed by GTP cyclohydrolase IA: O987_04325.
(4) 2,5-Diamino-6-(5'-triphosphoryl-3',4'-trihydroxy-2'-oxopentyl)-amino-4-oxopyrimidine => 7,8-Dihydroneopterin 3'-triphosphate. 7,8-Dihydroneopterin 3'-triphosphate + H2O <=> 2,5-Diamino-6-(5'-triphosphoryl-3',4'-trihydroxy-2'-oxopentyl)-amino-4-oxopyrimidine (R04639, EC 3.5.4.16). Catalysed by GTP cyclohydrolase IA: O987_04325.
(5) 7,8-Dihydroneopterin 3'-triphosphate => Dihydroneopterin phosphate. 7,8-Dihydroneopterin 3'-triphosphate + H2O <=> Dihydroneopterin phosphate + Diphosphate (R04638, EC 3.6.1.67). Catalysed by dihydroneopterin triphosphate diphosphatase: O987_04315.
(6) Dihydroneopterin phosphate => 7,8-Dihydroneopterin. Reaction R04621.
- Alternative to steps 5-6: 7,8-Dihydroneopterin 3'-triphosphate => 7,8-Dihydroneopterin. 7,8-Dihydroneopterin 3'-triphosphate + 3 H2O <=> 7,8-Dihydroneopterin + 3 Orthophosphate (R04620, EC 3.1.3.1). Catalysed by alkaline phosphatase D: O987_19580.
(7) 7,8-Dihydroneopterin => 6-(Hydroxymethyl)-7,8-dihydropterin. 7,8-Dihydroneopterin <=> Glycolaldehyde + 6-(Hydroxymethyl)-7,8-dihydropterin (R03504, EC 4.1.2.25). Catalysed by 7,8-dihydroneopterin aldolase/epimerase/oxygenase: O987_22170, O987_25425.
(8) 6-(Hydroxymethyl)-7,8-dihydropterin => 6-Hydroxymethyl-7,8-dihydropterin diphosphate. ATP + 6-(Hydroxymethyl)-7,8-dihydropterin <=> AMP + 6-Hydroxymethyl-7,8-dihydropterin diphosphate (R03503, EC 2.7.6.3). Catalysed by 2-amino-4-hydroxy-6-hydroxymethyldihydropteridine diphosphokinase: O987_21220.
(9) From the product of step 7: 6-(Hydroxymethyl)-7,8-dihydropterin => Dihydropteroate. 6-(Hydroxymethyl)-7,8-dihydropterin + 4-Aminobenzoate <=> Dihydropteroate + H2O (R03066, EC 2.5.1.15). Catalysed by dihydropteroate synthase: O987_19105.
(10) From the product of step 8: 6-Hydroxymethyl-7,8-dihydropterin diphosphate => Dihydropteroate. 6-Hydroxymethyl-7,8-dihydropterin diphosphate + 4-Aminobenzoate <=> Diphosphate + Dihydropteroate (R03067, EC 2.5.1.15). Catalysed by dihydropteroate synthase: O987_19105.
(11) Dihydropteroate => Dihydrofolate. ATP + Dihydropteroate + L-Glutamate <=> ADP + Orthophosphate + Dihydrofolate (R02237, EC 6.3.2.12, 6.3.2.17). Catalysed by dihydrofolate synthase / folylpolyglutamate synthase: O987_08660.
(12) Dihydrofolate <=> Tetrahydrofolate. Tetrahydrofolate + NAD+ <=> Dihydrofolate + NADH + H+ (R00936, EC 1.5.1.3). Catalysed by dihydrofolate reductase: O987_19395. Alternatively: Tetrahydrofolate + NADP+ <=> Dihydrofolate + NADPH + H+ (R00939, EC 1.5.1.3). Catalysed by dihydrofolate reductase: O987_19395.

Reaction sequence 5
(1) UMP <=> UDP. ATP + UMP <=> ADP + UDP (R00158, EC 2.7.4.22). Catalysed by uridylate kinase: pyrH (O987_19225).
(2) UDP <=> UTP. ATP + UDP <=> ADP + UTP (R00156, EC 2.7.4.6). Catalysed by nucleoside-diphosphate kinase: O987_19540.
(3) UTP => CTP. ATP + UTP + Ammonia <=> ADP + Orthophosphate + CTP (R00571, EC 6.3.4.2). Catalysed by CTP synthase: pyrG (O987_06185). Alternatively: ATP + UTP + L-Glutamine + H2O <=> ADP + Orthophosphate + CTP + L-Glutamate (R00573, EC 6.3.4.2). Catalysed by CTP synthase: pyrG.
(4) CTP <=> CDP. ATP + CDP <=> ADP + CTP (R00570, EC 2.7.4.6). Catalysed by nucleoside-diphosphate kinase: O987_19540.

Reaction sequence 6
(1) Pantothenate => D-4'-Phosphopantothenate. ATP + Pantothenate <=> ADP + D-4'-Phosphopantothenate (R03018, EC 2.7.1.33). Catalysed by type III pantothenate kinase: O987_25215.
(2) D-4'-Phosphopantothenate => (R)-4'-Phosphopantothenoyl-L-cysteine. CTP + D-4'-Phosphopantothenate + L-Cysteine <=> CMP + Diphosphate + (R)-4'-Phosphopantothenoyl-L-cysteine (R04231, EC 6.3.2.5). Catalysed by phosphopantothenoylcysteine decarboxylase / phosphopantothenate---cysteine ligase: O987_06190.
(3) (R)-4'-Phosphopantothenoyl-L-cysteine => Pantetheine 4'-phosphate. (R)-4'-Phosphopantothenoyl-L-cysteine <=> Pantetheine 4'-phosphate + CO2 (R03269, EC 4.1.1.36). Catalysed by phosphopantothenoylcysteine decarboxylase / phosphopantothenate---cysteine ligase: O987_06190.
(4) Pantetheine 4'-phosphate => Dephospho-CoA. ATP + Pantetheine 4'-phosphate <=> Diphosphate + Dephospho-CoA (R03035, EC 2.7.7.3). Catalysed by pantetheine-phosphate adenylyltransferase: O987_23485.
(5) Dephospho-CoA => CoA. ATP + Dephospho-CoA <=> ADP + CoA (R00130, EC 2.7.1.24). Catalysed by dephospho-CoA kinase: O987_04100.

Reaction sequence 7
(1) Pimeloyl-[acyl-carrier protein] => 8-Amino-7-oxononanoate. Pimeloyl-[acyl-carrier protein] + L-Alanine <=> 8-Amino-7-oxononanoate + Acyl-carrier protein + CO2 (R10124, EC 2.3.1.47). Catalysed by 8-amino-7-oxononanoate synthase: O987_00905.
(2) New starting compound: Pimeloyl-CoA => 8-Amino-7-oxononanoate. Pimeloyl-CoA + L-Alanine <=> 8-Amino-7-oxononanoate + CoA + CO2 (R03210, EC 2.3.1.47). Catalysed by 8-amino-7-oxononanoate synthase: O987_00905.
(3) 8-Amino-7-oxononanoate => 7,8-Diaminononanoate. S-Adenosyl-L-methionine + 8-Amino-7-oxononanoate <=> S-Adenosyl-4-methylthio-2-oxobutanoate + 7,8-Diaminononanoate (R03231, EC 2.6.1.62). Catalysed by adenosylmethionine---8-amino-7-oxononanoate aminotransferase: O987_00895.
(4) 7,8-Diaminononanoate => Dethiobiotin. ATP + 7,8-Diaminononanoate + CO2 <=> ADP + Orthophosphate + Dethiobiotin (R03182, EC 6.3.3.3). Catalysed by dethiobiotin synthetase: O987_00900.
(5) Dethiobiotin => Biotin. Dethiobiotin + Sulfur donor + 2 S-Adenosyl-L-methionine + 2 e- + 2 H+ <=> Biotin + 2 L-Methionine + 2 5'-Deoxyadenosine (R01078, EC 2.8.1.6). Catalysed by biotin synthase: O987_00890.

Reaction sequence 8
(1) IMP => N6-(1,2-Dicarboxyethyl)-AMP. GTP + IMP + L-Aspartate <=> GDP + Orthophosphate + N6-(1,2-Dicarboxyethyl)-AMP (R01135, EC 6.3.4.4). Catalysed by adenylosuccinate synthase: O987_19465.
(2) N6-(1,2-Dicarboxyethyl)-AMP => AMP. N6-(1,2-Dicarboxyethyl)-AMP <=> Fumarate + AMP (R01083, EC 4.3.2.2). Catalysed by adenylosuccinate lyase: O987_28080.
(3) AMP => ADP. ATP + AMP <=> 2 ADP (R00127, EC 2.7.4.3). Catalysed by adenylate kinase: O987_17160.
(4) ADP => ATP. ATP + NDP <=> ADP + Nucleoside triphosphate (R00331, EC 2.7.4.6). Catalysed by nucleoside-diphosphate kinase: O987_19540.

Reaction sequence 9 (genes listed for only part of it)
(1) L-Valine <=> 3-Methyl-2-oxobutanoic acid. L-Valine + 2-Oxoglutarate <=> 3-Methyl-2-oxobutanoic acid + L-Glutamate (R01214, EC 2.6.1.42). Catalysed by branched-chain amino acid aminotransferase: O987_00560.
(2) 3-Methyl-2-oxobutanoic acid => 2-Dehydropantoate. 5,10-Methylenetetrahydrofolate + 3-Methyl-2-oxobutanoic acid + H2O <=> Tetrahydrofolate + 2-Dehydropantoate (R01226, EC 2.1.2.11). Catalysed by 3-methyl-2-oxobutanoate hydroxymethyltransferase: panB (O987_23370).
(3) 2-Dehydropantoate => (R)-Pantoate. Reaction R02472.
(4) New starting compound: L-Aspartate => beta-Alanine. L-Aspartate <=> beta-Alanine + CO2 (R00489, EC 4.1.1.11). Catalysed by aspartate 1-decarboxylase: O987_23320.
(5) (R)-Pantoate + beta-Alanine => Pantothenate. ATP + (R)-Pantoate + beta-Alanine <=> AMP + Diphosphate + Pantothenate (R02473, EC 6.3.2.1). Catalysed by pantoate--beta-alanine ligase: panC (O987_23375).

Reaction sequence 10
(1) Octanoyl-[acp] => [Lipoyl-carrier protein E2]-N6-octanoyl-L-lysine. Octanoyl-[acp] + Lipoyl-carrier protein E2 <=> [Lipoyl-carrier protein E2]-N6-octanoyl-L-lysine + Acyl-carrier protein (R12427, EC 2.3.1.181). Catalysed by lipoyl(octanoyl) transferase: O987_01665.
(2) [Lipoyl-carrier protein E2]-N6-octanoyl-L-lysine => Enzyme N6-(dihydrolipoyl)lysine. [Lipoyl-carrier protein E2]-N6-octanoyl-L-lysine + [Fe-S] cluster scaffold protein carrying a [4Fe-4S]2+ cluster + 2 S-Adenosyl-L-methionine + 2 Reduced [2Fe-2S] ferredoxin + 8 H+ <=> Enzyme N6-(dihydrolipoyl)lysine + [Fe-S] cluster scaffold protein + 2 Hydrogen sulfide + 4 Fe2+ + 2 L-Methionine + 2 5'-Deoxyadenosine + 2 Oxidized [2Fe-2S] ferredoxin (R12423, EC 2.8.1.8). Catalysed by lipoyl synthase: O987_01660.
(3) From the substrate of step 1: Octanoyl-[acp] => [Glycine cleavage system H]-N6-octanoyl-L-lysine. Octanoyl-[acp] + Glycine cleavage system H <=> [Glycine cleavage system H]-N6-octanoyl-L-lysine + Acyl-carrier protein (R12428, EC 2.3.1.181). Catalysed by lipoyl(octanoyl) transferase: O987_01665.
(4) [Glycine cleavage system H]-N6-octanoyl-L-lysine => Dihydrolipoylprotein. [Glycine cleavage system H]-N6-octanoyl-L-lysine + [Fe-S] cluster scaffold protein carrying a [4Fe-4S]2+ cluster + 2 S-Adenosyl-L-methionine + 2 Reduced [2Fe-2S] ferredoxin + 8 H+ <=> Dihydrolipoylprotein + [Fe-S] cluster scaffold protein + 2 Hydrogen sulfide + 4 Fe2+ + 2 L-Methionine + 2 5'-Deoxyadenosine + 2 Oxidized [2Fe-2S] ferredoxin (R12424, EC 2.8.1.8). Catalysed by lipoyl synthase: O987_01660.

Reaction sequence 11
(1) L-Glutamate => gamma-L-Glutamyl-L-cysteine. ATP + L-Glutamate + L-Cysteine <=> ADP + Orthophosphate + gamma-L-Glutamyl-L-cysteine (R00894, EC 6.3.2.2). Catalysed by glutamate---cysteine ligase: O987_19735, O987_27130.
(2) gamma-L-Glutamyl-L-cysteine => Glutathione. ATP + gamma-L-Glutamyl-L-cysteine + Glycine <=> ADP + Orthophosphate + Glutathione (R00497, EC 6.3.2.3). Catalysed by glutathione synthase: O987_27110.

Reaction sequence 12
(1) Uroporphyrinogen III => Precorrin 2. 2 S-Adenosyl-L-methionine + Uroporphyrinogen III <=> 2 S-Adenosyl-L-homocysteine + Precorrin 2 (R03194, EC 2.1.1.107). Catalysed by uroporphyrin-III C-methyltransferase: O987_20915.
(2) Precorrin 2 => Precorrin 3A. S-Adenosyl-L-methionine + Precorrin 2 <=> S-Adenosyl-L-homocysteine + Precorrin 3A + H+ (R03948, EC 2.1.1.130). Catalysed by precorrin-2/cobalt-factor-2 C20-methyltransferase: O987_11755.
(3) Precorrin 3A => Precorrin 3B. Precorrin 3A + Oxygen + NADH + H+ <=> Precorrin 3B + NAD+ + H2O (R05217, EC 1.14.13.83). Catalysed by precorrin-3B synthase: O987_11765.
(4) Precorrin 3B => Precorrin 4. S-Adenosyl-L-methionine + Precorrin 3B <=> S-Adenosyl-L-homocysteine + Precorrin 4 (R05180, EC 2.1.1.131). Catalysed by precorrin-3B C17-methyltransferase / cobalt-factor III methyltransferase: O987_11750.
(5) Precorrin 4 => Precorrin 5. S-Adenosyl-L-methionine + Precorrin 4 <=> S-Adenosyl-L-homocysteine + Precorrin 5 (R05181, EC 2.1.1.133). Catalysed by precorrin-4/cobalt-precorrin-4 C11-methyltransferase: O987_11730.
(6) Precorrin 5 => Precorrin 6X. Precorrin 6X + Acetate + S-Adenosyl-L-homocysteine <=> Precorrin 5 + S-Adenosyl-L-methionine + H2O (R05219, EC 2.1.1.152). Catalysed by precorrin-6A synthase: O987_11725.
(7) Precorrin 6X => Precorrin 6Y. Precorrin 6Y + NADP+ <=> Precorrin 6X + NADPH + H+ (R05150, EC 1.3.1.54). Catalysed by precorrin-6A/cobalt-precorrin-6A reductase: O987_11745.
(8) Precorrin 6Y => Precorrin 8X. 2 S-Adenosyl-L-methionine + Precorrin 6Y <=> 2 S-Adenosyl-L-homocysteine + Precorrin 8X + CO2 (R05149, EC 2.1.1.132). Catalysed by precorrin-6B C5,15-methyltransferase / cobalt-precorrin-6B C5,C15-methyltransferase: O987_11740.
(9) Precorrin 8X <=> Hydrogenobyrinate (R05177, EC 5.4.99.61). Catalysed by precorrin-8X/cobalt-precorrin-8 methylmutase: cobH (O987_11760).
(10) Hydrogenobyrinate => Hydrogenobyrinate a,c diamide. Hydrogenobyrinate + 2 L-Glutamine + 2 ATP + 2 H2O <=> Hydrogenobyrinate a,c diamide + 2 Orthophosphate + 2 L-Glutamate + 2 ADP (R05224, EC 6.3.5.9). Catalysed by cobyrinic acid a,c-diamide synthase: O987_11487.
(11) Hydrogenobyrinate a,c diamide => Cob(II)yrinate a,c diamide. Hydrogenobyrinate a,c diamide + Cobalt ion + ATP + H2O <=> Cob(II)yrinate a,c diamide + Orthophosphate + ADP + H+ (R05227, EC 6.6.1.2). Catalysed by cobaltochelatase CobN: O987_11780; cobaltochelatase CobS: O987_23020; cobaltochelatase CobT: O987_23015.

Reaction sequence 13 (genes listed for only part of it)
(1) Uroporphyrinogen III => Precorrin 2. Reaction R03194 (O987_20915), as in step 1 of reaction sequence 12.
(2) Precorrin 2 => Sirohydrochlorin. Reaction R03947.
(3) Sirohydrochlorin => Cobalt-sirohydrochlorin. Sirohydrochlorin + Cobalt ion <=> Cobalt-sirohydrochlorin + 2 H+ (R05807, EC 4.99.1.3). Catalysed by sirohydrochlorin cobaltochelatase: O987_17320.
(4) Cobalt-sirohydrochlorin => Cobalt-factor III. Cobalt-sirohydrochlorin + S-Adenosyl-L-methionine <=> Cobalt-factor III + S-Adenosyl-L-homocysteine (R05808, EC 2.1.1.151). Catalysed by precorrin-2/cobalt-factor-2 C20-methyltransferase: O987_11755.
(5) Cobalt-factor III => Cobalt-precorrin 4. S-Adenosyl-L-methionine + Cobalt-factor III + Reduced acceptor <=> S-Adenosyl-L-homocysteine + Cobalt-precorrin 4 + Acceptor (R11580, EC 2.1.1.272). Catalysed by precorrin-3B C17-methyltransferase / cobalt-factor III methyltransferase: O987_11750.
(6) Cobalt-precorrin 4 => Cobalt-precorrin 5A. Cobalt-precorrin 4 + S-Adenosyl-L-methionine <=> Cobalt-precorrin 5A + S-Adenosyl-L-homocysteine (R05810, EC 2.1.1.271). Catalysed by precorrin-4/cobalt-precorrin-4 C11-methyltransferase: O987_11730.
(7) Cobalt-precorrin 5A => Cobalt-precorrin 5B. Cobalt-precorrin 5A + H2O <=> Cobalt-precorrin 5B + Acetaldehyde (R07772, EC 3.7.1.12). Catalysed by cobalt-precorrin 5A hydrolase: O987_11735.
(8) Cobalt-precorrin 5B => Cobalt-precorrin 6. Reaction R07773.

Name of this pathway: Biosynthesis of cofactors - Comamonas testosteroni TK102
KEGG pathway ctes01240
Class: Pathway map
